AGORA2 Staphylococcus aureus ST228 10388: Histidine metabolism
Organism: Staphylococcus aureus ST228 10388
17 reactions and 16 genes.

reaction | equation | compartment | EC | gene rule | PMID
ATPPRT: ATP phosphoribosyltransferase | ATP + 5-Phospho-alpha-D-ribose 1-diphosphate => Diphosphate + 1-(5-Phosphoribosyl)-ATP | cytosol | 2.4.2.17 | 1075076.3.2524_2.peg | -
PRATPP: phosphoribosyl-ATP pyrophosphatase | Water + 1-(5-Phosphoribosyl)-ATP => proton + Diphosphate + 1-(5-Phosphoribosyl)-AMP | cytosol | 3.6.1.31 | 1075076.3.2516_5_4.peg | -
PRAMPC: phosphoribosyl-AMP cyclohydrolase | Water + 1-(5-Phosphoribosyl)-AMP => 1-(5-Phosphoribosyl)-5-[(5-phosphoribosylamino)methylideneamino]imidazole-4-carboxamide | cytosol | 3.5.4.19 | 1075076.3.2516_5_4.peg | -
PRMICI: 1-(5-phosphoribosyl)-5-[(5-phosphoribosylamino)methylideneamino)imidazole-4-carboxamide isomerase | 1-(5-Phosphoribosyl)-5-[(5-phosphoribosylamino)methylideneamino]imidazole-4-carboxamide <=> 5-[(5-phospho-1-deoxyribulos-1-ylamino)methylideneamino]-1-(5-phosphoribosyl)imidazole-4-carboxamide | cytosol | 5.3.1.16 | 1075076.3.2518_6.peg | -
IG3PS: Imidazole-glycerol-3-phosphate synthase | L-glutamine + 5-[(5-phospho-1-deoxyribulos-1-ylamino)methylideneamino]-1-(5-phosphoribosyl)imidazole-4-carboxamide => 5-Amino-1-(5-Phospho-D-ribosyl)imidazole-4-carboxamide + D-erythro-1-(Imidazol-4-yl)glycerol 3-phosphate + L-glutamate + proton | cytosol | 2.4.2.- | 1075076.3.2519_7.peg | -
IGPDH: imidazoleglycerol-phosphate dehydratase | D-erythro-1-(Imidazol-4-yl)glycerol 3-phosphate => Water + 3-(Imidazol-4-yl)-2-oxopropyl phosphate | cytosol | 4.2.1.19 | 1075076.3.2520_8.peg | -
HSTPTr: Histidinol-phosphate aminotransferase (EC 2.6.1.9) | 2-Oxoglutarate + L-Histidinol phosphate <=> L-glutamate + 3-(Imidazol-4-yl)-2-oxopropyl phosphate | cytosol | 2.6.1.9 | Staphylococcus_aureus_ST228_10388__.RAST.CDS.2533 and Staphylococcus_aureus_ST228_10388__.RAST.CDS.670 | -
HISTP: histidinol-phosphatase | Water + L-Histidinol phosphate => L-Histidinol + hydrogenphosphate | cytosol | 3.1.3.15 | - | -
HISTD: histidinol dehydrogenase | Water + L-Histidinol + 2 Nicotinamide adenine dinucleotide => 3 proton + L-histidine + 2 Nicotinamide adenine dinucleotide - reduced | cytosol | 1.1.1.23 | 1075076.3.2522_15.peg | -
HISD: Histidase | L-histidine => Ammonium + Urocanate | cytosol | 4.3.1.3 | Staphylococcus_aureus_ST228_10388__.RAST.CDS.8 | -
URCN: Urocanase | Water + Urocanate => 4-Imidazolone-5-propanoate | cytosol | 4.2.1.49 | Staphylococcus_aureus_ST228_10388__.RAST.CDS.2175 | -
IZPN: Imidazolonepropionase | 4-Imidazolone-5-propanoate + Water => N-Formimidoyl-L-glutamate + proton | cytosol | 3.5.2.7 | Staphylococcus_aureus_ST228_10388__.RAST.CDS.2174 | -
FGLU: formimidoylglutamase | N-Formimidoyl-L-glutamate + Water + proton => Formamide + L-glutamate | cytosol | 3.5.3.8 | Staphylococcus_aureus_ST228_10388__.RAST.CDS.2178 | -
HISTDOX: L-histidinol:NAD+ oxidoreductase | L-Histidinol + Nicotinamide adenine dinucleotide <=> proton + L-Histidinal + Nicotinamide adenine dinucleotide - reduced | cytosol | - | Staphylococcus_aureus_ST228_10388__.RAST.CDS.2534 | -
HISTLOX: L-histidinal:NAD+ oxidoreductase | Water + L-Histidinal + Nicotinamide adenine dinucleotide => 2 proton + L-histidine + Nicotinamide adenine dinucleotide - reduced | cytosol | - | Staphylococcus_aureus_ST228_10388__.RAST.CDS.2534 | -
IMACTD: Imidazole Acetaldeyde Dehydrogenase | Water + imidazole-4-acetaldehyde + Nicotinamide adenine dinucleotide => 2 proton + imidazol-4-ylacetate + Nicotinamide adenine dinucleotide - reduced | cytosol | 1.2.1.3 | Staphylococcus_aureus_ST228_10388__.RAST.CDS.1788 or Staphylococcus_aureus_ST228_10388__.RAST.CDS.1960 | -
INHINDH: iad[c] amidohydrolase | Water + Indole-3-acetamide => indole-3-acetate + Ammonium | cytosol | 3.5.1.4 | Staphylococcus_aureus_ST228_10388__.RAST.CDS.1872 | -